One subsystem of 380_genome (pavan-kumar-s/community_modelling), a genome-scale metabolic model of an organism or community that the file does not name: 6 reactions and 5 genes.

reaction | equation | compartment | EC | gene rule | PMID
Glycolate:NAD+ oxidoreductase | NAD + Glycolate -> H+ + Glyoxalate + NADH | cytosol | 1.1.1.26 | NODE_2_528923_529882 or NODE_8_231432_232358 or NODE_8_67321_66368 | -
D-Glycerate:NAD+ 2-oxidoreductase | NAD + Glycerate <-> H+ + NADH + Hydroxypyruvate | cytosol | 1.1.1.81 | NODE_2_528923_529882 or NODE_8_231432_232358 or NODE_8_67321_66368 | -
ATP:(R)-glycerate 3-phosphotransferase | ATP + Glycerate -> H+ + ADP + 3-Phosphoglycerate | cytosol | 2.7.1.31 | NODE_5_244760_245884 | -
ATP:(R)-glycerate 2-phosphotransferase | ATP + Glycerate -> H+ + ADP + 2-Phospho-D-glycerate | cytosol | 2.7.1.31 | NODE_5_244760_245884 | -
5,10-Methylenetetrahydrofolate:glycine hydroxymethyltransferase | H2O + Glycine + 5-10-Methylenetetrahydrofolate <-> L-Serine + Tetrahydrofolate | cytosol | 2.1.2.1 | NODE_4_51890_53110 | -
5,10-methylenetetrahydromethanopterin:glycine hydroxymethyltransferase | L-Serine + H4MPT -> H2O + Glycine + 5,10-Methylenetetrahydromethanopterin | cytosol | 2.1.2.1 | NODE_4_51890_53110 | - Closed in the default model.

Subsystem: photorespiration